Pathway: Phosphotransferase system (PTS) - Salmonella enterica subsp. enterica serovar Bovismorbificans
KEGG pathway senb02060
Organism: Salmonella enterica subsp. enterica serovar Bovismorbificans (Prokaryotes > Bacteria > Enterobacteria > Salmonella)
Genes are placed on KEGG's reference pathway by orthology. The organism may not use every step.
Class: Environmental Information Processing > Membrane transport

## Interactions and regulation (reference wiring, genes placed by orthology)
  Key: -> activation, -| inhibition, => induced expression, =| repressed expression, --- binding, -+- dissociation, ..> indirect effect, -/- lost interaction, ... state change.
  ptsI -> ptsH/BN855_33370 [ptsH]/BN855_38710 [ptsH] (phosphorylation)
  ptsH/BN855_33370 [ptsH]/BN855_38710 [ptsH] -> the complex of crr + BN855_11640 [ptsG]; BN855_6710 [nagE]; crr; BN855_26600 [scrA]; the complex of treB + crr; the complex of celB + celA + celC; BN855_37770 [mtlA]; the complex of manZ + BN855_18880 [manY] + manX; the complex of BN855_28700 [srlE] + srlB + BN855_28690 [srlA]; the complex of ptkB/BN855_16590 [gatB]/BN855_38750 [gatB] + BN855_16600 [gatC]/BN855_33410 [gatC]/BN855_38740 [gatC] + sgcA/BN855_33390 [gatA]/BN855_38760 [gatA]; the complex of sgaB/BN855_24250 [ulaA]/BN855_8650 [ulaA] + sgaA/BN855_24270 [ulaC] + BN855_24260 [ulaB]/BN855_44570 [ulaB]/BN855_8660 [ulaB]; the complex of BN855_38630 [dgaB] + BN855_38640 [dgaA] + BN855_38610 [dgaD] + BN855_38620 [dgaC]; the complex of BN855_46110 [gfrD] + BN855_46100 [gfrC] + BN855_46090 [gfrB] + BN855_46080 [gfrA] (phosphorylation)
  The complex of crr + BN855_11640 [ptsG] is linked to D-Glucose 6-phosphate (relation type not given)
  The complex of manZ + BN855_18880 [manY] + manX is linked to D-Mannose 6-phosphate (relation type not given)
  BN855_6710 [nagE] is linked to N-Acetyl-D-glucosamine 6-phosphate (relation type not given)
  crr is linked to Maltose 6'-phosphate/D-Glucose 6-phosphate (relation type not given)
  The complex of BN855_46110 [gfrD] + BN855_46100 [gfrC] + BN855_46090 [gfrB] + BN855_46080 [gfrA] is linked to Fructoselysine 6-phosphate/Glucoselysine-6-phosphate (relation type not given)
  BN855_26600 [scrA] is linked to Sucrose 6-phosphate (relation type not given)
  crr is linked to Arbutin 6-phosphate/Salicin 6-phosphate/6-Phospho-beta-D-glucosyl-(1,4)-D-glucose (relation type not given)
  crr is linked to N-Acetylmuramic acid 6-phosphate (relation type not given)
  The complex of treB + crr is linked to alpha,alpha'-Trehalose 6-phosphate (relation type not given)
  The complex of BN855_38630 [dgaB] + BN855_38640 [dgaA] + BN855_38610 [dgaD] + BN855_38620 [dgaC] is linked to D-Glucosaminate-6-phosphate (relation type not given)
  The complex of ptkB/BN855_16590 [gatB]/BN855_38750 [gatB] + BN855_16600 [gatC]/BN855_33410 [gatC]/BN855_38740 [gatC] + sgcA/BN855_33390 [gatA]/BN855_38760 [gatA] is linked to Galactitol 1-phosphate (relation type not given)
  The complex of BN855_28700 [srlE] + srlB + BN855_28690 [srlA] is linked to Sorbitol 6-phosphate (relation type not given)
  BN855_37770 [mtlA] is linked to D-Mannitol 1-phosphate (relation type not given)
  The complex of sgaB/BN855_24250 [ulaA]/BN855_8650 [ulaA] + sgaA/BN855_24270 [ulaC] + BN855_24260 [ulaB]/BN855_44570 [ulaB]/BN855_8660 [ulaB] is linked to L-Ascorbate 6-phosphate (relation type not given)
  The complex of celB + celA + celC is linked to N,N'-Diacetylchitobiose 6'-phosphate/6-Phospho-beta-D-glucosyl-(1,4)-D-glucose (relation type not given)
  ptsI -> fruB group (fruB, ptsH, BN855_33370 [ptsH], BN855_38710 [ptsH]) (phosphorylation)
  fruB group -> BN855_22950 [fruA]/BN855_33360 [fruA]/BN855_39440 [fruA] (phosphorylation)
  D-Glucose is linked to the complex of crr + BN855_11640 [ptsG] (relation type not given)
  D-Mannose is linked to the complex of manZ + BN855_18880 [manY] + manX (relation type not given)
  fruK is linked to beta-D-Fructose 1,6-bisphosphate (relation type not given)
  N-Acetyl-D-glucosamine is linked to BN855_6710 [nagE] (relation type not given)
  Maltose/D-Glucose is linked to crr (relation type not given)
  Fructoselysine/Glucoselysine is linked to the complex of BN855_46110 [gfrD] + BN855_46100 [gfrC] + BN855_46090 [gfrB] + BN855_46080 [gfrA] (relation type not given)
  ptsP -> ptsO (phosphorylation)
  ptsO -> ptsN (phosphorylation)
  Sucrose is linked to BN855_26600 [scrA] (relation type not given)
  Arbutin/Salicin/Cellobiose is linked to crr (relation type not given)
  Nitrogen is linked to ptsN (relation type not given)
  alpha,alpha-Trehalose is linked to the complex of treB + crr (relation type not given)
  N-Acetylmuramate is linked to crr (relation type not given)
  D-Sorbitol is linked to the complex of BN855_28700 [srlE] + srlB + BN855_28690 [srlA] (relation type not given)
  Galactitol is linked to the complex of ptkB/BN855_16590 [gatB]/BN855_38750 [gatB] + BN855_16600 [gatC]/BN855_33410 [gatC]/BN855_38740 [gatC] + sgcA/BN855_33390 [gatA]/BN855_38760 [gatA] (relation type not given)
  2-Amino-2-deoxy-D-gluconate is linked to the complex of BN855_38630 [dgaB] + BN855_38640 [dgaA] + BN855_38610 [dgaD] + BN855_38620 [dgaC] (relation type not given)
  Mannitol is linked to BN855_37770 [mtlA] (relation type not given)
  Ascorbate is linked to the complex of sgaB/BN855_24250 [ulaA]/BN855_8650 [ulaA] + sgaA/BN855_24270 [ulaC] + BN855_24260 [ulaB]/BN855_44570 [ulaB]/BN855_8660 [ulaB] (relation type not given)
  Cellobiose/Chitobiose is linked to the complex of celB + celA + celC (relation type not given)

## Genes
  ptsI (BN855_25170): General PTS family (Enzyme I) PEP-protein phosphotransferase [K08483; EC 2.7.3.9]
  ptsH (BN855_25160): phosphocarrier protein HPr [K02784]
  BN855_33370: hypothetical protein [K02784]
  BN855_38710: phosphotransferase system HPr enzyme [K02784]
  crr (BN855_25180): PTS system, glucose-specific IIA component [K02777; EC 2.7.1.-]
  BN855_11640: hypothetical protein [K02779; EC 2.7.1.199]
  BN855_6710: hypothetical protein [K02804; EC 2.7.1.193]
  BN855_26600: hypothetical protein [K02810; EC 2.7.1.211]
  treB (BN855_45300): PTS system, trehalose-specific IIBC component [K02819; EC 2.7.1.201]
  BN855_37770: pts system mannitol-specific eiicba component [K02800; EC 2.7.1.197]
  celC (BN855_13510): PTS family, sugar specific enzyme III for cellobiose, arbutin, and salicin [K02759; EC 2.7.1.196, 2.7.1.205]
  celA (BN855_13490): PTS system, cellobiose-specific IIB component [K02760; EC 2.7.1.196, 2.7.1.205]
  celB (BN855_13500): PTS family sugar specific enzyme II for cellobiose, arbutin, and salicin [K02761]
  manX (BN855_18870): PTS system, mannose-specific IIAB component [K02794; EC 2.7.1.191]
  BN855_18880: hypothetical protein [K02795]
  manZ (BN855_18890): phosphotransferase enzyme II, D component [K02796]
  BN855_46080: PTS system fructose subfamily IIA component [K19506; EC 2.7.1.-]
  BN855_46090: PTS system, IIB component [K19507; EC 2.7.1.-]
  BN855_46100: hypothetical protein [K19508]
  BN855_46110: hypothetical protein [K19509]
  BN855_38640: putative PTS system protein STY4013 [K17464; EC 2.7.1.203]
  BN855_38630: PTS system sorbose subfamily IIB component [K17465; EC 2.7.1.203]
  BN855_38620: hypothetical protein [K17466]
  BN855_38610: hypothetical protein [K17467]
  srlB (BN855_28710): PTS system, glucitol/sorbitol-specific, IIA component [K02781; EC 2.7.1.198]
  BN855_28700: glucitol/sorbitol-specific phosphotransferase enzyme iib component [K02782; EC 2.7.1.198]
  BN855_28690: glucitol/sorbitol permease iic component [K02783]
  sgcA (BN855_16620): putative Sugar Specific PTS Enzyme II [K02773; EC 2.7.1.200]
  BN855_33390: hypothetical protein [K02773; EC 2.7.1.200]
  BN855_38760: hypothetical protein [K02773; EC 2.7.1.200]
  BN855_16590: putative phosphotransferase enzyme [K02774; EC 2.7.1.200]
  ptkB (BN855_33400): PTS family galactitol-specific enzyme IIB [K02774; EC 2.7.1.200]
  BN855_38750: putative PTS system IIB component STY3999 [K02774; EC 2.7.1.200]
  BN855_16600: putative PTS system enzyme IIC component [K02775]
  BN855_33410: PTS family galactitol-specific enzyme IIC [K02775]
  BN855_38740: PTS system, galactitol-specific IIC component [K02775]
  BN855_24270: putative sugar phosphotransferase component II A, STY2574 [K02821; EC 2.7.1.194]
  sgaA (BN855_44580): probable sugar phosphotransferase [K02821; EC 2.7.1.194]
  BN855_24260: phosphotransferase system,lactose/cellobiose-specific IIB subunit [K02822; EC 2.7.1.194]
  BN855_44570: putative PTS enzyme IIsga subunit [K02822; EC 2.7.1.194]
  BN855_8660: putative inner membrane protein [K02822; EC 2.7.1.194]
  BN855_24250: ascorbate-specific PTS system enzyme IIC [K03475]
  sgaB (BN855_44560): putative IIB protein of PTS system [K03475]
  BN855_8650: hypothetical protein [K03475]
  fruB (BN855_22970): PTS system fructose-specific phosphotransferase enzyme IIA component [K11183; EC 2.7.1.202]
  BN855_22950: pts system fructose-specific eiibc component [K02770; EC 2.7.1.202]
  BN855_33360: putative phosphotransferase system fructose-specific component IIB [K02770; EC 2.7.1.202]
  BN855_39440: conserved hypothetical protein [K02770; EC 2.7.1.202]
  fruK (BN855_22960): 1-phosphofructokinase [K00882; EC 2.7.1.56]
  ptsP (BN855_30650): general PTS system enzyme I, transcriptional regulator with NPR and NTR proteins [K08484; EC 2.7.3.9]
  ptsO (BN855_34020): phosphocarrier protein NPr [K08485]
  ptsN (BN855_34000): PTS IIA-like nitrogen-regulatory protein PtsN [K02806; EC 2.7.1.-]
